KBase model GCF_000253015.1: Thiamine metabolism
Organism: Bartonella clarridgeiae 73
7 reactions and 5 genes.
The model file names no subsystems; reactions are grouped by the subsystem or pathway that their identifiers have in BiGG, VMH, KEGG or MetaCyc, so a group may be only a fragment of its pathway.

- ATP + Toxopyrimidine <-> ADP + H+ + 4-Amino-5-phosphomethyl-2-methylpyrimidine in the cytosol. ATP:4-amino-5-hydroxymethyl-2-methylpyrimidine 5-phosphotransferase (EC 2.7.1.49), encoded by BARCL_RS01780.
- ATP + H+ + 4-Amino-5-phosphomethyl-2-methylpyrimidine <-> ADP + 4-Amino-2-methyl-5-diphosphomethylpyrimidine in the cytosol. ATP:4-amino-2-methyl-5-phosphomethylpyrimidine phosphotransferase (EC 2.7.4.7), encoded by BARCL_RS01780.
- 4-Methyl-5--2-phosphoethyl-thiazole + 4-Amino-2-methyl-5-diphosphomethylpyrimidine <-> PPi + Thiamine phosphate in the cytosol. 2-methyl-4-amino-5-hydroxymethylpyrimidine-diphosphate:4-methyl-5-(2-phosphoethyl)-thiazole 2-methyl-4-aminopyridine-5-methenyltransferase (EC 2.5.1.3), encoded by BARCL_RS01785.
- ATP + H+ + Thiamine phosphate -> ADP + TPP in the cytosol. ATP:thiamin-phosphate phosphotransferase (EC 2.7.4.16), no gene assigned.
- ATP + Thiamin <-> AMP + TPP + H+ in the cytosol. ATP:thiamine diphosphotransferase (EC 2.7.6.2), encoded by BARCL_RS05810.
- Glycine -> 3 H+ + Iminoglycine in the cytosol. glycine oxidase (EC 1.4.3.19), encoded by BARCL_RS01800.
- Pyruvate + H+ + Glyceraldehyde3-phosphate -> CO2 + 1-deoxy-D-xylulose5-phosphate in the cytosol. 1-Deoxy-D-xylulose-5-phosphate pyruvate-lyase (carboxylating) (EC 2.2.1.7), encoded by BARCL_RS01915.

Genes: BARCL_RS01785, BARCL_RS01780, BARCL_RS01800, BARCL_RS05810, BARCL_RS01915